One subsystem of halo_metacycmodel_60 (Halo-GEM), a genome-scale metabolic model of an organism that the file does not name: 3 reactions and 3 genes.

1. xylono-1,5-lactonase
   D-xylono-1,5-lactone + H2O -> D-xylonate + H+  (system)
   Genes: g0126
   Evidence: PMID 19584053

2. D-xylonate dehydratase, EC 4.2.1.82
   D-xylonate -> 2-dehydro-3-deoxy-D-arabinonate + H2O  (system)
   Genes: g0129

3. alpha-ketoglutaric semialdehyde dehydrogenase;2,5-dioxovalerate dehydrogenase;alpha-ketoglutarate semialdehyde dehydrogenase;2,5-dioxopentanoate dehydrogenase, EC 1.2.1.26
   2,5-dioxopentanoate + NADP+ + H2O -> 2-oxoglutarate + NADPH + 2 H+  (system)
   Genes: g2830

Subsystem: D-xylose degradation III